Valine, leucine and isoleucine biosynthesis in Bifidobacterium breve DSM 20213 = JCM 1192
Subsystem of KBase model GCF_001025175.1, a genome-scale metabolic model of Bifidobacterium breve DSM 20213 = JCM 1192. It holds 8 reactions and 6 genes.
The model file names no subsystems; reactions are grouped by the subsystem or pathway that their identifiers have in BiGG, VMH, KEGG or MetaCyc, so a group may be only a fragment of its pathway.

1. acetyl-CoA:3-methyl-2-oxobutanoate C-acetyltransferase (thioester-hydrolysing, carboxymethyl-forming), EC 2.3.3.13, 4.1.3.12
   H2O + Acetyl-CoA + 3-Methyl-2-oxobutanoate → CoA + H+ + 2-Isopropylmalate  (cytosol)
   Genes: leuA [BBBR_RS00770]

2. 2-Isopropylmalate hydro-lyase, EC 4.2.1.33
   2-Isopropylmalate ⇌ H2O + 2-Isopropylmaleate  (cytosol)
   Genes: leuD [BBBR_RS09040] or leuC [BBBR_RS09045] or (leuC [BBBR_RS09045] and leuD [BBBR_RS09040])

3. 3-Isopropylmalate hydro-lyase, EC 4.2.1.33
   3-Isopropylmalate ⇌ H2O + 2-Isopropylmaleate  (cytosol)
   Genes: leuD [BBBR_RS09040] or leuC [BBBR_RS09045] or (leuC [BBBR_RS09045] and leuD [BBBR_RS09040])

4. (S)-2-Aceto-2-hydroxybutanoate:NADP+ oxidoreductase (isomerizing), EC 1.1.1.86, 5.4.99.3
   2-Aceto-2-hydroxybutanoate ⇌ (R)-3-Hydroxy-3-methyl-2-oxopentanoate  (cytosol)
   Genes: ilvC [BBBR_RS00475] and ilvC [BBBR_RS00470]

5. (R)-2,3-Dihydroxy-3-methylpentanoate:NADP+ oxidoreductase (isomerizing), EC 1.1.1.86
   NADP + 2,3-Dihydroxy-3-methylvalerate ⇌ NADPH + H+ + (R)-3-Hydroxy-3-methyl-2-oxopentanoate  (cytosol)
   Genes: ilvC [BBBR_RS00475] and ilvC [BBBR_RS00470]

6. 3-Isopropylmalate:NAD+ oxidoreductase, EC 1.1.1.85
   NAD + 3-Isopropylmalate ⇌ NADH + H+ + 2-isopropyl-3-oxosuccinate  (cytosol)
   Genes: BBBR_RS02090

7. (R)-2,3-Dihydroxy-3-methylpentanoate hydro-lyase, EC 4.2.1.9
   2,3-Dihydroxy-3-methylvalerate → H2O + 3MOP  (cytosol)
   Genes: ilvD [BBBR_RS07365]

8. (R)-2,3-Dihydroxy-3-methylbutanoate:NADP+ oxidoreductase (isomerizing), EC 1.1.1.86
   NADP + 2,3-Dihydroxy-isovalerate ⇌ NADPH + H+ + 2-Oxo-3-hydroxyisovalerate  (cytosol)
   Genes: ilvC [BBBR_RS00475] and ilvC [BBBR_RS00470]